Alanine, aspartate and glutamate metabolism - Pseudomonas savastanoi pv. savastanoi
KEGG pathway psav00250
Organism: Pseudomonas savastanoi pv. savastanoi (Prokaryotes > Bacteria > other Gammaproteobacteria > Pseudomonas)
Derived from the reference map by orthology, which does not show that the pathway is active here.
Class: Metabolism > Amino acid metabolism

GABA (gamma-Aminobutyrate) shunt (module M00027, partly present)
1) L-Glutamate => 4-Aminobutanoate. Reaction R00261. No gene is listed for this step.
2) 4-Aminobutanoate <=> Succinate semialdehyde. 4-Aminobutanoate + 2-Oxoglutarate <=> Succinate semialdehyde + L-Glutamate (R01648, EC 2.6.1.19). Catalysed by 4-aminobutyrate aminotransferase / (S)-3-amino-2-methylpropionate transaminase / 5-aminovalerate transaminase: PSA3335_00605; 5-aminovalerate/4-aminobutyrate aminotransferase: PSA3335_00470.
3) Succinate semialdehyde => Succinate. Succinate semialdehyde + NAD+ + H2O <=> Succinate + NADH + H+ (R00713, EC 1.2.1.16, 1.2.1.24). Catalysed by succinate-semialdehyde dehydrogenase / glutarate-semialdehyde dehydrogenase: gabD (PSA3335_00595), PSA3335_16880; succinate-semialdehyde dehydrogenase: PSA3335_16975. Alternatively: Succinate semialdehyde + NADP+ + H2O <=> Succinate + NADPH + H+ (R00714, EC 1.2.1.16, 1.2.1.79). Catalysed by succinate-semialdehyde dehydrogenase / glutarate-semialdehyde dehydrogenase: gabD, PSA3335_16880; succinate-semialdehyde dehydrogenase: PSA3335_16975.

Further reactions
L-Glutamate <=> Ammonia + 2-Oxoglutarate. L-Glutamate + NAD+ + H2O <=> 2-Oxoglutarate + Ammonia + NADH + H+ (R00243, EC 1.4.1.2). Catalysed by glutamate dehydrogenase: PSA3335_21705.
L-Glutamate <=> Ammonia + 2-Oxoglutarate. L-Glutamate + NADP+ + H2O <=> 2-Oxoglutarate + Ammonia + NADPH + H+ (R00248, EC 1.4.1.13). Catalysed by glutamate synthase (NADPH) large chain: PSA3335_25260; glutamate synthase (NADPH) small chain: PSA3335_25255.
L-Glutamine + 2-Oxoglutarate => L-Glutamate. 2 L-Glutamate + NADP+ <=> L-Glutamine + 2-Oxoglutarate + NADPH + H+ (R00114, EC 1.4.1.13). Catalysed by glutamate synthase (NADPH) large chain: PSA3335_25260; glutamate synthase (NADPH) small chain: PSA3335_25255.
L-Glutamate => L-Glutamine. ATP + L-Glutamate + Ammonia <=> ADP + Orthophosphate + L-Glutamine (R00253, EC 6.3.1.2). Catalysed by glutamine synthetase: PSA3335_08025, PSA3335_11680, PSA3335_17405, PSA3335_26690, PSA3335_26940, PSA3335_26945.
L-Glutamine => Ammonia + L-Glutamate. L-Glutamine + H2O <=> L-Glutamate + Ammonia (R00256, EC 3.5.1.2, 6.3.5.5). Catalysed by glutaminase: PSA3335_13955; carbamoyl-phosphate synthase large subunit: PSA3335_04610; carbamoyl-phosphate synthase small subunit: PSA3335_04605.
L-Glutamine => Carbamoyl phosphate. 2 ATP + L-Glutamine + HCO3- + H2O <=> 2 ADP + Orthophosphate + L-Glutamate + Carbamoyl phosphate (R00575, EC 6.3.5.5). Catalysed by carbamoyl-phosphate synthase large subunit: PSA3335_04610; carbamoyl-phosphate synthase small subunit: PSA3335_04605.
2-Oxoglutaramate => 2-Oxoglutarate. 2-Oxoglutaramate + H2O <=> 2-Oxoglutarate + Ammonia (R00269, EC 3.5.1.3). Catalysed by omega-amidase: PSA3335_10400.
L-Glutamine => D-Glucosamine 6-phosphate. L-Glutamine + D-Fructose 6-phosphate <=> L-Glutamate + D-Glucosamine 6-phosphate (R00768, EC 2.6.1.16). Catalysed by glutamine---fructose-6-phosphate transaminase (isomerizing): PSA3335_27435.
L-Glutamine => 5-Phosphoribosylamine. 5-Phosphoribosylamine + Diphosphate + L-Glutamate <=> L-Glutamine + 5-Phospho-alpha-D-ribose 1-diphosphate + H2O (R01072, EC 2.4.2.14). Catalysed by amidophosphoribosyltransferase: PSA3335_20435.
(S)-1-Pyrroline-5-carboxylate <=> L-Glutamate. (S)-1-Pyrroline-5-carboxylate + NAD+ + 2 H2O <=> L-Glutamate + NADH + H+ (R00707, EC 1.2.1.88). Catalysed by RHH-type transcriptional regulator, proline utilization regulon repressor / proline dehydrogenase / delta 1-pyrroline-5-carboxylate dehydrogenase: putA (PSA3335_24735).
(S)-1-Pyrroline-5-carboxylate <=> L-Glutamate. (S)-1-Pyrroline-5-carboxylate + NADP+ + 2 H2O <=> L-Glutamate + NADPH + H+ (R00708, EC 1.2.1.88). Catalysed by RHH-type transcriptional regulator, proline utilization regulon repressor / proline dehydrogenase / delta 1-pyrroline-5-carboxylate dehydrogenase: putA.
L-Alanine <=> Pyruvate. L-Alanine + 2-Oxoglutarate <=> Pyruvate + L-Glutamate (R00258, EC 2.6.1.2). Catalysed by alanine-synthesizing transaminase: PSA3335_22050.
2-Oxosuccinamate => Oxaloacetate. 2-Oxosuccinamate + H2O <=> Oxaloacetate + Ammonia (R00348, EC 3.5.1.3). Catalysed by omega-amidase: PSA3335_10400.
L-Aspartate <=> Oxaloacetate. L-Aspartate + 2-Oxoglutarate <=> Oxaloacetate + L-Glutamate (R00355, EC 2.6.1.1). Catalysed by aspartate aminotransferase: PSA3335_15585.
L-Aspartate => Oxaloacetate. L-Aspartate + H2O + Oxygen <=> Oxaloacetate + Ammonia + Hydrogen peroxide (R00357, EC 1.4.3.16). Catalysed by L-aspartate oxidase: PSA3335_06115.
L-Asparagine => L-Aspartate. L-Asparagine + H2O <=> L-Aspartate + Ammonia (R00485, EC 3.5.1.1). Catalysed by L-asparaginase: PSA3335_00830.
L-Aspartate => Fumarate. L-Aspartate <=> Fumarate + Ammonia (R00490, EC 4.3.1.1). Catalysed by aspartate ammonia-lyase: PSA3335_00840.
L-Aspartate <=> L-Asparagine. ATP + L-Aspartate + L-Glutamine + H2O <=> AMP + Diphosphate + L-Asparagine + L-Glutamate (R00578, EC 6.3.5.4). Catalysed by asparagine synthase (glutamine-hydrolysing): PSA3335_21080.
L-Aspartate => N6-(1,2-Dicarboxyethyl)-AMP. GTP + IMP + L-Aspartate <=> GDP + Orthophosphate + N6-(1,2-Dicarboxyethyl)-AMP (R01135, EC 6.3.4.4). Catalysed by adenylosuccinate synthase: PSA3335_03645.
N6-(1,2-Dicarboxyethyl)-AMP => Fumarate. N6-(1,2-Dicarboxyethyl)-AMP <=> Fumarate + AMP (R01083, EC 4.3.2.2). Catalysed by adenylosuccinate lyase: PSA3335_13305.
L-Aspartate => N-Carbamoyl-L-aspartate. Carbamoyl phosphate + L-Aspartate <=> Orthophosphate + N-Carbamoyl-L-aspartate (R01397, EC 2.1.3.2). Catalysed by aspartate carbamoyltransferase catalytic subunit: PSA3335_24880.
L-Aspartate => N-(L-Arginino)succinate. ATP + L-Citrulline + L-Aspartate <=> AMP + Diphosphate + N-(L-Arginino)succinate (R01954, EC 6.3.4.5). Catalysed by argininosuccinate synthase: PSA3335_06460.
N-(L-Arginino)succinate => Fumarate. N-(L-Arginino)succinate <=> Fumarate + L-Arginine (R01086, EC 4.3.2.1). Catalysed by argininosuccinate lyase: PSA3335_00350.

Compounds on the reference map, across all species
Ammonia; Pyruvate; L-Glutamate; 2-Oxoglutarate; Oxaloacetate; L-Alanine; Succinate; L-Aspartate; L-Glutamine; Fumarate; L-Asparagine; Citrate; Carbamoyl phosphate; Succinate semialdehyde; 4-Aminobutanoate; D-Glucosamine 6-phosphate; D-Aspartate; N-Carbamoyl-L-aspartate; 2-Oxoglutaramate; N-Acetyl-L-aspartate; 2-Oxosuccinamate; 5-Phosphoribosylamine; N-(L-Arginino)succinate; N6-(1,2-Dicarboxyethyl)-AMP; (S)-1-Pyrroline-5-carboxylate; N-Acetylaspartylglutamate; beta-Citryl-L-glutamate; N-Acetylaspartylglutamylglutamate

Related pathways
Glycolysis / Gluconeogenesis; Citrate cycle (TCA cycle); Arginine biosynthesis; Purine metabolism; Pyrimidine metabolism; Glycine, serine and threonine metabolism; Monobactam biosynthesis; Lysine biosynthesis; Arginine and proline metabolism; Histidine metabolism; beta-Alanine metabolism; Cyanoamino acid metabolism; D-Amino acid metabolism; Glutathione metabolism; Amino sugar and nucleotide sugar metabolism; Pyruvate metabolism; Glyoxylate and dicarboxylate metabolism; Butanoate metabolism; C5-Branched dibasic acid metabolism; Nicotinate and nicotinamide metabolism; Pantothenate and CoA biosynthesis; Porphyrin metabolism; Nitrogen metabolism
